Transport, extracellular in an organism or community that the file does not name
Subsystem of SRR9220742.asm1 (Gibbons-Lab/2021_microbiome_course_data), a genome-scale metabolic model of an organism or community that the file does not name. It holds 44 reactions and 25 genes.
The model file names no subsystems; reactions are grouped by the subsystem or pathway that their identifiers have in BiGG, VMH, KEGG or MetaCyc, so a group may be only a fragment of its pathway.

- (R)-Propane-1,2-diol [cytosol] <-> (R)-Propane-1,2-diol [extracellular space]. Assumed Passive Diffusion into Extracellular Space, no gene assigned.
- L Arabinitol [extracellular space] <-> L Arabinitol [cytosol]. L arabinitol transport via passive diffusion, no gene assigned.
- 4-Aminobutanoate [extracellular space] + H+ [extracellular space] -> 4-Aminobutanoate [cytosol] + H+ [cytosol]. 4 aminobutyrate reversible transport in via proton symport, encoded by k141_29_14.
- Acetaldehyde [extracellular space] <-> Acetaldehyde [cytosol]. Acetaldehyde reversible transport, spontaneous (no gene).
- N-Acetyl-D-mannosamine [extracellular space] + Phosphoenolpyruvate [cytosol] -> N-Acetyl-D-mannosamine 6-phosphate [cytosol] + Pyruvate [cytosol]. N-acetyl-D-mannosamine transport via PTS, encoded by k141_19_307.
- N-Acetylneuraminate [extracellular space] + H+ [extracellular space] -> N-Acetylneuraminate [cytosol] + H+ [cytosol]. N-acetylneuraminate proton symport, encoded by k141_19_319.
- 2-Oxoglutarate [extracellular space] + H+ [extracellular space] -> 2-Oxoglutarate [cytosol] + H+ [cytosol]. 2 oxoglutarate reversible transport via symport, encoded by k141_19_157 or k141_23_471.
- L-Alanine [extracellular space] + H+ [extracellular space] -> L-Alanine [cytosol] + H+ [cytosol]. L alanine reversible transport via proton symport, encoded by k141_19_409.
- L-Alanine [extracellular space] + Sodium [extracellular space] -> L-Alanine [cytosol] + Sodium [cytosol]. Alanine-Sodium symporter, encoded by k141_19_409 or k141_23_570.
- L-Arginine [extracellular space] + H+ [extracellular space] -> L-Arginine [cytosol] + H+ [cytosol]. L arganine reversible transport via proton symport, encoded by k141_23_570 or k141_29_14.
- L-Arginine [extracellular space] <-> L-Arginine [cytosol]. ARGtiDF, encoded by k141_19_178 or k141_23_570.
- Benzoate [extracellular space] <-> Benzoate [cytosol]. Benzoate transport (diffusion), spontaneous (no gene).
- CO2 [extracellular space] <-> CO2 [cytosol]. CO2 transporter via diffusion, spontaneous (no gene).
- Deoxyguanosine [extracellular space] + H+ [extracellular space] -> Deoxyguanosine [cytosol] + H+ [cytosol]. Deoxyguanosine transport in via proton symport, no gene assigned.
- ATP [cytosol] + Deoxyribose [extracellular space] + H2O [cytosol] -> ADP [cytosol] + Deoxyribose [cytosol] + H+ [cytosol] + Phosphate [cytosol]. Deoxyribose transport via ABC system, encoded by k141_31_33.
- Fe2+ [extracellular space] -> Fe2+ [cytosol]. Iron  II  transport, encoded by k141_23_163.
- Glycolaldehyde [extracellular space] <-> Glycolaldehyde [cytosol]. Glycoaldehydye reversible transport, no gene assigned.
- D-Glyceraldehyde [extracellular space] <-> D-Glyceraldehyde [cytosol]. Glyceraldehyde facilitated diffusion, encoded by k141_29_65.
- Glycerol [cytosol] <-> Glycerol [extracellular space]. Glycerol transport via channel, encoded by k141_29_65.
- Glycine [extracellular space] + H+ [extracellular space] -> Glycine [cytosol] + H+ [cytosol]. Glycine reversible transport via proton symport, encoded by k141_19_409 or k141_19_417.
- Guanine [extracellular space] + H+ [extracellular space] -> Guanine [cytosol] + H+ [cytosol]. Guanine reversible transport via proton symport, encoded by k141_19_192.
- H2O [extracellular space] <-> H2O [cytosol]. H2O transport via diffusion, encoded by k141_29_65 (can also be spontaneous).
- H+ [extracellular space] + Hypoxanthine [extracellular space] -> H+ [cytosol] + Hypoxanthine [cytosol]. Hypoxanthine reversible transport via proton symport, encoded by k141_19_192.
- H+ [extracellular space] + Potassium [extracellular space] -> H+ [cytosol] + Potassium [cytosol]. Potassium reversible transport  via proton symport, encoded by k141_23_29 or k141_23_30.
- H+ [extracellular space] + L-Lysine [extracellular space] -> H+ [cytosol] + L-Lysine [cytosol]. L lysine reversible transport via proton symport, encoded by k141_29_14.
- L-Lysine [extracellular space] <-> L-Lysine [cytosol]. LYStiDF, encoded by k141_19_178 or k141_23_570 or k141_29_14.
- ATP [cytosol] + H2O [cytosol] + Maltotetraose [extracellular space] -> ADP [cytosol] + H+ [cytosol] + Maltotetraose [cytosol] + Phosphate [cytosol]. Maltotetraose transport via ABC system (EC 3.6.3), encoded by k141_12_16 and k141_12_17.
- H+ [extracellular space] + Maltose [extracellular space] -> H+ [cytosol] + Maltose [cytosol]. Maltose transport in via proton symport, encoded by k141_19_319.
- H+ [extracellular space] + D-Mannose [extracellular space] -> H+ [cytosol] + D-Mannose [cytosol]. D mannose transport in via proton symport, encoded by k141_19_319.
- H+ [extracellular space] + Sodium [cytosol] -> H+ [cytosol] + Sodium [extracellular space]. Sodium proton antiporter  HNA is 11, encoded by k141_10_7 or k141_19_415 or k141_23_452.
- Ammonium [extracellular space] <-> Ammonium [cytosol]. Ammonia reversible transport, encoded by k141_19_368.
- Octadecenoate (n-C18:1) [extracellular space] <-> Octadecenoate (n-C18:1) [cytosol]. Octadecenoate  n C181  transport in via uniport, no gene assigned.
- Protoheme [extracellular space] <-> Protoheme [cytosol]. Heme transport, no gene assigned.
- H+ [extracellular space] + L-Proline [extracellular space] -> H+ [cytosol] + L-Proline [cytosol]. L proline reversible transport via proton symport, encoded by k141_19_417 or k141_19_485 or k141_23_471.
- Sodium [extracellular space] + L-Proline [extracellular space] -> Sodium [cytosol] + L-Proline [cytosol]. Na+/Proline-L symporter, encoded by k141_19_485.
- H+ [extracellular space] + Pyruvate [extracellular space] -> H+ [cytosol] + Pyruvate [cytosol]. Pyruvate transport in via proton symport, encoded by k141_31_78.
- H+ [extracellular space] + Sucrose [extracellular space] -> H+ [cytosol] + Sucrose [cytosol]. Sucrose transport in via proton symport, encoded by k141_19_319.
- Thymine [extracellular space] <-> Thymine [cytosol]. Thymine reversible transport via facilated diffusion, no gene assigned.
- Uracil [extracellular space] <-> Uracil [cytosol]. Uracil transport via facilated diffusion, encoded by k141_23_420.
- Urea [extracellular space] <-> Urea [cytosol]. Urea transport via facilitate diffusion, encoded by k141_29_65.
- L-Homoserine [extracellular space] <-> L-Homoserine [cytosol]. Major Facilitator(MFS) TCDB:2.A.1.44.1, no gene assigned.
- Ornithine [extracellular space] <-> Ornithine [cytosol]. Ornithine transport via diffusion, encoded by k141_19_178 or k141_23_570.
- Ornithine [cytosol] + Putrescine [extracellular space] <-> Ornithine [extracellular space] + Putrescine [cytosol]. Putrescine/ornithine antiporter, encoded by k141_19_98.
- H+ [extracellular space] + Ornithine [extracellular space] -> H+ [cytosol] + Ornithine [cytosol]. Orntithine reversible transport in via proton symport, encoded by k141_29_14.